Cofactor and Prosthetic Group Metabolism in an organism or community that the file does not name
Subsystem of NP_bin_11_pep (JianfengLiu1/Biohydrogen_GEMs_iMeta), a genome-scale metabolic model of an organism or community that the file does not name. It holds 3 reactions and 2 genes.
The model file names no subsystems; reactions are grouped by the subsystem or pathway that their identifiers have in BiGG, VMH, KEGG or MetaCyc, so a group may be only a fragment of its pathway.

1. ATP:GTP 3'-diphosphotransferase (GTPDPK_1), EC 2.7.6.5
   ATP + GTP -> AMP + Guanosine 3'-diphosphate 5'-triphosphate + H+  (cytosol)
   Genes: NP_bin_11_GM000441

2. Riboflavin kinase (RBFK_1)
   ATP + Riboflavin C17H20N4O6 -> ADP + FMN C17H19N4O9P + H+  (cytosol)
   Genes: NP_bin_11_GM000227

3. FMN adenylyltransferase (FMNAT_1)
   ATP + FMN C17H19N4O9P + H+ -> FAD + Diphosphate  (cytosol)
   Genes: NP_bin_11_GM000227